C_beijerinckii_791 (DriesClose/Validation-PaRMMoSaHN): UDP-N-acetyl-D-galactosamine biosynthesis II
Organism: an organism or community that the file does not name
13 reactions and 8 genes.

1. ATP:D-glucose 6-phosphotransferase (rxn00216_c0), EC 2.7.1.1, 2.7.1.2
   D-Glucose + ATP => H+ + ADP + D-glucose-6-phosphate  (cytosol)
   Genes: HFBJIN_24080 or HFBJIN_24985
   KEGG R00299; MetaNetX MNXR100612

2. D-glucose-6-phosphate aldose-ketose-isomerase (rxn00558_c0), EC 5.3.1.9
   D-glucose-6-phosphate <=> D-fructose-6-phosphate  (cytosol)
   Genes: HFBJIN_01820
   KEGG R00771; MetaNetX MNXR106678

3. beta-D-Glucose 6-phosphate ketol-isomerase (rxn02380_c0), EC 5.3.1.9
   beta-D-Glucose 6-phosphate <=> D-fructose-6-phosphate  (cytosol)
   Genes: HFBJIN_01820

4. alpha-D-Glucose 6-phosphate ketol-isomerase (rxn01977_c0), EC 5.3.1.9
   D-glucose-6-phosphate <=> beta-D-Glucose 6-phosphate  (cytosol)
   Genes: HFBJIN_01820

5. D-glucosamine-6-phosphate aminohydrolase (ketol isomerizing) (rxn00552_c0), EC 3.5.99.6, 5.3.1.10
   H2O + D-Glucosamine phosphate => NH3 + D-fructose-6-phosphate  (cytosol)
   Genes: HFBJIN_23190
   KEGG R00765; MetaNetX MNXR99905

6. ATP:beta-D-glucose 6-phosphotransferase (rxn01169_c0), EC 2.7.1.1, 2.7.1.2
   beta-D-Glucose + ATP => H+ + ADP + beta-D-Glucose 6-phosphate  (cytosol)
   Genes: HFBJIN_24080 or HFBJIN_24985
   KEGG R01600; MetaNetX MNXR107081

7. Acetyl-CoA:D-glucosamine-6-phosphate N-acetyltransferase (rxn01483_c0), EC 2.3.1.4
   Acetyl-CoA + D-Glucosamine phosphate => H+ + CoA + N-Acetyl-D-glucosamine 6-phosphate  (cytosol)
   Genes: HFBJIN_12340
   KEGG R02058; MetaNetX MNXR95248

8. N-Acetyl-D-glucosamine 1-phosphate 1,6-phosphomutase (rxn01505_c0), EC 5.4.2.3, 2.7.5.2
   N-Acetyl-D-glucosamine 6-phosphate <=> N-Acetyl-D-glucosamine1-phosphate  (cytosol)
   Genes: HFBJIN_01245

9. UTP:N-acetyl-alpha-D-glucosamine-1-phosphate uridylyltransferase (rxn00293_c0), EC 2.7.7.23
   UTP + N-Acetyl-D-glucosamine1-phosphate <=> PPi + UDP-N-acetylglucosamine  (cytosol)
   Genes: HFBJIN_00455

10. UDP-N-acetyl-D-glucosamine 4-epimerase (rxn00295_c0), EC 5.1.3.2
   UDP-N-acetylglucosamine <=> UDP-N-acetyl-D-galactosamine  (cytosol)
   Genes: HFBJIN_22550
   KEGG R00418; MetaNetX MNXR105027

11. D-glucosamine-6-phosphate aminohydrolase (ketol isomerizing) (rxn15061_c0), EC 3.5.99.6, 5.3.1.10
   H2O + D-Glucosamine phosphate => NH3 + 6-O-phosphonato-beta-D-fructofuranose  (cytosol)
   Genes: HFBJIN_23190

12. alpha-D-Glucose 6-phosphate ketol-isomerase (rxn15364_c0), EC 5.3.1.9
   6-O-phosphonato-alpha-D-glucopyranose <=> 6-O-phosphonato-beta-D-fructofuranose  (cytosol)
   Genes: HFBJIN_01820

13. ATP:alpha-D-glucose 6-phosphotransferase (rxn15249_c0), EC 2.7.1.1, 2.7.1.2
   ATP + ALPHA-D-GLUCOSE => H+ + ADP + 6-O-phosphonato-alpha-D-glucopyranose  (cytosol)
   Genes: HFBJIN_24080 or HFBJIN_24985

Genes: HFBJIN_24080, HFBJIN_24985, HFBJIN_00455, HFBJIN_22550, HFBJIN_23190, HFBJIN_01820, HFBJIN_12340, HFBJIN_01245